A KEGG organism pathway
Organism: Bacillus thuringiensis Al Hakam (Prokaryotes > Bacteria > Bacilli > Bacillus) (part 1 of 3)
The steps and any description are KEGG's general ones. This genome's genes are matched to them by orthology.

Reaction sequence 1:
Step 1: Pyruvate <=> (S)-2-Acetolactate. (S)-2-Acetolactate + CO2 <=> 2 Pyruvate (R00226, EC 2.2.1.6). Catalysed by acetolactate synthase I/II/III large subunit: BALH_0784, alsS (BALH_1252), ilvB (BALH_1624); acetolactate synthase I/III small subunit: BALH_1253, BALH_1625.
Step 2: (S)-2-Acetolactate <=> 3-Hydroxy-3-methyl-2-oxobutanoic acid (R05071, EC 1.1.1.86). Catalysed by ketol-acid reductoisomerase: BALH_1254, BALH_1626.
Step 3: 3-Hydroxy-3-methyl-2-oxobutanoic acid <=> (R)-2,3-Dihydroxy-3-methylbutanoate. (R)-2,3-Dihydroxy-3-methylbutanoate + NADP+ <=> 3-Hydroxy-3-methyl-2-oxobutanoic acid + NADPH + H+ (R04440, EC 1.1.1.86). Catalysed by ketol-acid reductoisomerase: BALH_1254, BALH_1626.
* Alternative to steps 2-3: (S)-2-Acetolactate => (R)-2,3-Dihydroxy-3-methylbutanoate. (R)-2,3-Dihydroxy-3-methylbutanoate + NADP+ <=> (S)-2-Acetolactate + NADPH + H+ (R04439, EC 1.1.1.86). Catalysed by ketol-acid reductoisomerase: BALH_1254, BALH_1626.
Step 4: (R)-2,3-Dihydroxy-3-methylbutanoate <=> 3-Methyl-2-oxobutanoic acid. (R)-2,3-Dihydroxy-3-methylbutanoate <=> 3-Methyl-2-oxobutanoic acid + H2O (R04441, EC 4.2.1.9). Catalysed by dihydroxy-acid dehydratase: BALH_1628.
Step 5: 3-Methyl-2-oxobutanoic acid <=> L-Valine. L-Valine + 2-Oxoglutarate <=> 3-Methyl-2-oxobutanoic acid + L-Glutamate (R01214, EC 2.6.1.42). Catalysed by branched-chain amino acid aminotransferase: ilvE (BALH_1251), ilvE (BALH_1623).
Step 6: New starting compound: 2-Oxobutanoate <=> (S)-2-Aceto-2-hydroxybutanoate. Pyruvate + 2-Oxobutanoate <=> (S)-2-Aceto-2-hydroxybutanoate + CO2 (R08648, EC 2.2.1.6). Catalysed by acetolactate synthase I/II/III large subunit: BALH_0784, alsS, ilvB; acetolactate synthase I/III small subunit: BALH_1253, BALH_1625.
Step 7: (S)-2-Aceto-2-hydroxybutanoate <=> (R)-3-Hydroxy-3-methyl-2-oxopentanoate (R05069, EC 1.1.1.86). Catalysed by ketol-acid reductoisomerase: BALH_1254, BALH_1626.
Step 8: (R)-3-Hydroxy-3-methyl-2-oxopentanoate <=> (R)-2,3-Dihydroxy-3-methylpentanoate. (R)-2,3-Dihydroxy-3-methylpentanoate + NADP+ <=> (R)-3-Hydroxy-3-methyl-2-oxopentanoate + NADPH + H+ (R05068, EC 1.1.1.86). Catalysed by ketol-acid reductoisomerase: BALH_1254, BALH_1626.
Step 9: (R)-2,3-Dihydroxy-3-methylpentanoate <=> (S)-3-Methyl-2-oxopentanoic acid. (R)-2,3-Dihydroxy-3-methylpentanoate <=> (S)-3-Methyl-2-oxopentanoic acid + H2O (R05070, EC 4.2.1.9). Catalysed by dihydroxy-acid dehydratase: BALH_1628.
Step 10: (S)-3-Methyl-2-oxopentanoic acid <=> L-Isoleucine. L-Isoleucine + 2-Oxoglutarate <=> (S)-3-Methyl-2-oxopentanoic acid + L-Glutamate (R02199, EC 2.6.1.42). Catalysed by branched-chain amino acid aminotransferase: ilvE.

Reaction sequence 2:
Step 1: 5-Phospho-alpha-D-ribose 1-diphosphate <=> 1-(5-Phospho-D-ribosyl)-ATP. 1-(5-Phospho-D-ribosyl)-ATP + Diphosphate <=> ATP + 5-Phospho-alpha-D-ribose 1-diphosphate (R01071, EC 2.4.2.17). Catalysed by ATP phosphoribosyltransferase: BALH_1260; ATP phosphoribosyltransferase regulatory subunit: BALH_1259.
Step 2: 1-(5-Phospho-D-ribosyl)-ATP <=> Phosphoribosyl-AMP. 1-(5-Phospho-D-ribosyl)-ATP + H2O <=> Phosphoribosyl-AMP + Diphosphate (R04035, EC 3.6.1.31). Catalysed by phosphoribosyl-ATP pyrophosphohydrolase: BALH_1267.
Step 3: Phosphoribosyl-AMP <=> 5-(5-Phospho-D-ribosylaminoformimino)-1-(5-phosphoribosyl)-imidazole-4-carboxamide. Phosphoribosyl-AMP + H2O <=> 5-(5-Phospho-D-ribosylaminoformimino)-1-(5-phosphoribosyl)-imidazole-4-carboxamide (R04037, EC 3.5.4.19). Catalysed by phosphoribosyl-AMP cyclohydrolase: BALH_1266.
Step 4: 5-(5-Phospho-D-ribosylaminoformimino)-1-(5-phosphoribosyl)-imidazole-4-carboxamide <=> N-(5'-Phospho-D-1'-ribulosylformimino)-5-amino-1-(5''-phospho-D-ribosyl)-4-imidazolecarboxamide (R04640, EC 5.3.1.16). Catalysed by phosphoribosylformimino-5-aminoimidazole carboxamide ribotide isomerase: BALH_1264.
Step 5: N-(5'-Phospho-D-1'-ribulosylformimino)-5-amino-1-(5''-phospho-D-ribosyl)-4-imidazolecarboxamide <=> D-erythro-1-(Imidazol-4-yl)glycerol 3-phosphate. N-(5'-Phospho-D-1'-ribulosylformimino)-5-amino-1-(5''-phospho-D-ribosyl)-4-imidazolecarboxamide + L-Glutamine <=> D-erythro-1-(Imidazol-4-yl)glycerol 3-phosphate + 1-(5'-Phosphoribosyl)-5-amino-4-imidazolecarboxamide + L-Glutamate (R04558, EC 4.3.2.10). Catalysed by imidazole glycerol-phosphate synthase subunit HisF: BALH_1265; imidazole glycerol-phosphate synthase subunit HisH: BALH_1263.
Step 6: D-erythro-1-(Imidazol-4-yl)glycerol 3-phosphate <=> 3-(Imidazol-4-yl)-2-oxopropyl phosphate. D-erythro-1-(Imidazol-4-yl)glycerol 3-phosphate <=> 3-(Imidazol-4-yl)-2-oxopropyl phosphate + H2O (R03457, EC 4.2.1.19). Catalysed by imidazoleglycerol-phosphate dehydratase: BALH_1262.
Step 7: 3-(Imidazol-4-yl)-2-oxopropyl phosphate <=> L-Histidinol phosphate. L-Histidinol phosphate + 2-Oxoglutarate <=> 3-(Imidazol-4-yl)-2-oxopropyl phosphate + L-Glutamate (R03243, EC 2.6.1.9). Catalysed by histidinol-phosphate aminotransferase: BALH_1372, BALH_2643.
Step 8: L-Histidinol phosphate <=> L-Histidinol. L-Histidinol phosphate + H2O <=> L-Histidinol + Orthophosphate (R03013, EC 3.1.3.15). Catalysed by histidinol-phosphatase (PHP family): BALH_1268.
Step 9: L-Histidinol <=> L-Histidinal. L-Histidinol + NAD+ <=> L-Histidinal + NADH + H+ (R03012, EC 1.1.1.23). Catalysed by histidinol dehydrogenase: BALH_1261.
Step 10: L-Histidinal <=> L-Histidine. L-Histidinal + H2O + NAD+ <=> L-Histidine + NADH + H+ (R01163, EC 1.1.1.23). Catalysed by histidinol dehydrogenase: BALH_1261.

Reaction sequence 3:
Step 1: GTP <=> 2,5-Diamino-6-(5-phospho-D-ribosylamino)pyrimidin-4(3H)-one. GTP + 4 H2O <=> Formate + 2,5-Diamino-6-(5-phospho-D-ribosylamino)pyrimidin-4(3H)-one + 2 Orthophosphate (R00425, EC 3.5.4.25). Catalysed by 3,4-dihydroxy 2-butanone 4-phosphate synthase / GTP cyclohydrolase II: BALH_3727.
Step 2: 2,5-Diamino-6-(5-phospho-D-ribosylamino)pyrimidin-4(3H)-one <=> 5-Amino-6-(5'-phosphoribosylamino)uracil. 2,5-Diamino-6-(5-phospho-D-ribosylamino)pyrimidin-4(3H)-one + H2O <=> 5-Amino-6-(5'-phosphoribosylamino)uracil + Ammonia (R03459, EC 3.5.4.26). Catalysed by diaminohydroxyphosphoribosylaminopyrimidine deaminase / 5-amino-6-(5-phosphoribosylamino)uracil reductase: BALH_3725.
Step 3: 5-Amino-6-(5'-phosphoribosylamino)uracil <=> 5-Amino-6-(5'-phospho-D-ribitylamino)uracil. 5-Amino-6-(5'-phospho-D-ribitylamino)uracil + NADP+ <=> 5-Amino-6-(5'-phosphoribosylamino)uracil + NADPH + H+ (R03458, EC 1.1.1.193). Catalysed by diaminohydroxyphosphoribosylaminopyrimidine deaminase / 5-amino-6-(5-phosphoribosylamino)uracil reductase: BALH_3725.
Step 4: 5-Amino-6-(5'-phospho-D-ribitylamino)uracil <=> 5-Amino-6-(1-D-ribitylamino)uracil. 5-Amino-6-(5'-phospho-D-ribitylamino)uracil + H2O <=> 5-Amino-6-(1-D-ribitylamino)uracil + Orthophosphate (R07280, EC 3.1.3.104). Catalysed by 5-amino-6-(5-phospho-D-ribitylamino)uracil phosphatase: BALH_1031.
Step 5: New starting compound: D-Ribulose 5-phosphate <=> L-3,4-Dihydroxybutan-2-one 4-phosphate. D-Ribulose 5-phosphate <=> L-3,4-Dihydroxybutan-2-one 4-phosphate + Formate (R07281, EC 4.1.99.12). Catalysed by 3,4-dihydroxy 2-butanone 4-phosphate synthase / GTP cyclohydrolase II: BALH_3727.
Step 6: 5-Amino-6-(1-D-ribitylamino)uracil + L-3,4-Dihydroxybutan-2-one 4-phosphate <=> 6,7-Dimethyl-8-(D-ribityl)lumazine. 5-Amino-6-(1-D-ribitylamino)uracil + L-3,4-Dihydroxybutan-2-one 4-phosphate <=> 6,7-Dimethyl-8-(D-ribityl)lumazine + 2 H2O + Orthophosphate (R04457, EC 2.5.1.78). Catalysed by 6,7-dimethyl-8-ribityllumazine synthase: BALH_3728.
Step 7: 6,7-Dimethyl-8-(D-ribityl)lumazine <=> Riboflavin. 2 6,7-Dimethyl-8-(D-ribityl)lumazine <=> Riboflavin + 5-Amino-6-(1-D-ribitylamino)uracil (R00066, EC 2.5.1.9). Catalysed by riboflavin synthase: BALH_3726.
Step 8: Riboflavin <=> FMN. ATP + Riboflavin <=> ADP + FMN (R00549, EC 2.7.1.26). Catalysed by riboflavin kinase / FMN adenylyltransferase: BALH_1837, BALH_3437.
Step 9: FMN <=> FAD. ATP + FMN <=> Diphosphate + FAD (R00161, EC 2.7.7.2). Catalysed by riboflavin kinase / FMN adenylyltransferase: BALH_1837, BALH_3437.

Reaction sequence 4:
Step 1: Chorismate <=> Isochorismate (R01717, EC 5.4.4.2). Catalysed by isochorismate synthase: entC (BALH_2108); menaquinone-specific isochorismate synthase: menF (BALH_4422).
Step 2: Isochorismate <=> 2-Succinyl-5-enolpyruvyl-6-hydroxy-3-cyclohexene-1-carboxylate. Isochorismate + 2-Oxoglutarate <=> 2-Succinyl-5-enolpyruvyl-6-hydroxy-3-cyclohexene-1-carboxylate + CO2 (R08165, EC 2.2.1.9). Catalysed by 2-succinyl-5-enolpyruvyl-6-hydroxy-3-cyclohexene-1-carboxylate synthase: menD (BALH_4421).
Step 3: 2-Succinyl-5-enolpyruvyl-6-hydroxy-3-cyclohexene-1-carboxylate <=> (1R,6R)-6-Hydroxy-2-succinylcyclohexa-2,4-diene-1-carboxylate. 2-Succinyl-5-enolpyruvyl-6-hydroxy-3-cyclohexene-1-carboxylate <=> (1R,6R)-6-Hydroxy-2-succinylcyclohexa-2,4-diene-1-carboxylate + Pyruvate (R08166, EC 4.2.99.20). Catalysed by 2-succinyl-6-hydroxy-2,4-cyclohexadiene-1-carboxylate synthase: BALH_4420.
Step 4: (1R,6R)-6-Hydroxy-2-succinylcyclohexa-2,4-diene-1-carboxylate <=> 2-Succinylbenzoate. 2-Succinylbenzoate + H2O <=> (1R,6R)-6-Hydroxy-2-succinylcyclohexa-2,4-diene-1-carboxylate (R04031, EC 4.2.1.113). Catalysed by o-succinylbenzoate synthase: menC (BALH_4417).
Step 5: 2-Succinylbenzoate <=> 2-Succinylbenzoyl-CoA. ATP + 2-Succinylbenzoate + CoA <=> AMP + Diphosphate + 2-Succinylbenzoyl-CoA (R04030, EC 6.2.1.26). Catalysed by o-succinylbenzoate---CoA ligase: menE (BALH_4418).
Step 6: 2-Succinylbenzoyl-CoA <=> 1,4-Dihydroxy-2-naphthoyl-CoA. 2-Succinylbenzoyl-CoA <=> 1,4-Dihydroxy-2-naphthoyl-CoA + H2O (R07263, EC 4.1.3.36). Catalysed by naphthoate synthase: menB (BALH_4419).
Step 7: 1,4-Dihydroxy-2-naphthoyl-CoA <=> 1,4-Dihydroxy-2-naphthoate. 1,4-Dihydroxy-2-naphthoyl-CoA + H2O <=> 1,4-Dihydroxy-2-naphthoate + CoA (R07262, EC 3.1.2.28). Catalysed by 1,4-dihydroxy-2-naphthoyl-CoA hydrolase: comA (BALH_4455).
Step 8: 1,4-Dihydroxy-2-naphthoate + all-trans-Polyprenyl diphosphate <=> Demethylmenaquinol. all-trans-Polyprenyl diphosphate + 1,4-Dihydroxy-2-naphthoate <=> Demethylmenaquinol + Diphosphate + CO2 (R10757, EC 2.5.1.74). Catalysed by 1,4-dihydroxy-2-naphthoate polyprenyltransferase: menA (BALH_2841), menA (BALH_4423).
Step 9: Demethylmenaquinol <=> Menaquinol. Demethylmenaquinol + S-Adenosyl-L-methionine <=> Menaquinol + S-Adenosyl-L-homocysteine (R09736, EC 2.1.1.163). Catalysed by demethylmenaquinone methyltransferase / 2-methoxy-6-polyprenyl-1,4-benzoquinol methylase: BALH_1367.

Reaction sequence 5:
Step 1: D-Glyceraldehyde 3-phosphate + Pyruvate <=> 1-Deoxy-D-xylulose 5-phosphate. Pyruvate + D-Glyceraldehyde 3-phosphate <=> 1-Deoxy-D-xylulose 5-phosphate + CO2 (R05636, EC 2.2.1.7). Catalysed by 1-deoxy-D-xylulose-5-phosphate synthase: dxs (BALH_3785).
Step 2: 1-Deoxy-D-xylulose 5-phosphate <=> 2-C-Methyl-D-erythritol 4-phosphate. 2-C-Methyl-D-erythritol 4-phosphate + NADP+ <=> 1-Deoxy-D-xylulose 5-phosphate + NADPH + H+ (R05688, EC 1.1.1.267). Catalysed by 1-deoxy-D-xylulose-5-phosphate reductoisomerase: BALH_3451.
Step 3: 2-C-Methyl-D-erythritol 4-phosphate <=> 4-(Cytidine 5'-diphospho)-2-C-methyl-D-erythritol. 2-C-Methyl-D-erythritol 4-phosphate + CTP <=> 4-(Cytidine 5'-diphospho)-2-C-methyl-D-erythritol + Diphosphate (R05633, EC 2.7.7.60). Catalysed by 2-C-methyl-D-erythritol 4-phosphate cytidylyltransferase: ispD (BALH_0085).
Step 4: 4-(Cytidine 5'-diphospho)-2-C-methyl-D-erythritol <=> 2-Phospho-4-(cytidine 5'-diphospho)-2-C-methyl-D-erythritol. 4-(Cytidine 5'-diphospho)-2-C-methyl-D-erythritol + ATP <=> 2-Phospho-4-(cytidine 5'-diphospho)-2-C-methyl-D-erythritol + ADP (R05634, EC 2.7.1.148). Catalysed by 4-diphosphocytidyl-2-C-methyl-D-erythritol kinase: ispE (BALH_0040).
Step 5: 2-Phospho-4-(cytidine 5'-diphospho)-2-C-methyl-D-erythritol <=> 2-C-Methyl-D-erythritol 2,4-cyclodiphosphate. 2-Phospho-4-(cytidine 5'-diphospho)-2-C-methyl-D-erythritol <=> 2-C-Methyl-D-erythritol 2,4-cyclodiphosphate + CMP (R05637, EC 4.6.1.12). Catalysed by 2-C-methyl-D-erythritol 2,4-cyclodiphosphate synthase: ispF (BALH_0086).
Step 6: 2-C-Methyl-D-erythritol 2,4-cyclodiphosphate <=> 1-Hydroxy-2-methyl-2-butenyl 4-diphosphate. 2-C-Methyl-D-erythritol 2,4-cyclodiphosphate + 2 Reduced ferredoxin <=> 1-Hydroxy-2-methyl-2-butenyl 4-diphosphate + H2O + 2 Oxidized ferredoxin (R08689, EC 1.17.7.1). Catalysed by (E)-4-hydroxy-3-methylbut-2-enyl-diphosphate synthase: ispG (BALH_3871). Alternatively: 1-Hydroxy-2-methyl-2-butenyl 4-diphosphate + H2O + Oxidized flavodoxin <=> 2-C-Methyl-D-erythritol 2,4-cyclodiphosphate + Reduced flavodoxin (R10859, EC 1.17.7.3). Catalysed by (E)-4-hydroxy-3-methylbut-2-enyl-diphosphate synthase: ispG.
Step 7: 1-Hydroxy-2-methyl-2-butenyl 4-diphosphate <=> Isopentenyl diphosphate. 1-Hydroxy-2-methyl-2-butenyl 4-diphosphate + 2 Reduced ferredoxin + 2 H+ <=> Isopentenyl diphosphate + 2 Oxidized ferredoxin + H2O (R05884, EC 1.17.7.4). Catalysed by 4-hydroxy-3-methylbut-2-en-1-yl diphosphate reductase: lytB (BALH_3881).
Step 8: Isopentenyl diphosphate <=> Dimethylallyl diphosphate (R01123, EC 5.3.3.2). Catalysed by isopentenyl-diphosphate Delta-isomerase: BALH_1354.

Reaction sequence 6:
Step 1: L-Aspartate <=> 4-Phospho-L-aspartate. ATP + L-Aspartate <=> ADP + 4-Phospho-L-aspartate (R00480, EC 2.7.2.4). Catalysed by aspartate kinase: BALH_1589, BALH_3428.
Step 2: 4-Phospho-L-aspartate <=> L-Aspartate 4-semialdehyde. L-Aspartate 4-semialdehyde + Orthophosphate + NADP+ <=> 4-Phospho-L-aspartate + NADPH + H+ (R02291, EC 1.2.1.11). Catalysed by aspartate-semialdehyde dehydrogenase: BALH_2166, BALH_3429.
Step 3: L-Aspartate 4-semialdehyde <=> (2S,4S)-4-Hydroxy-2,3,4,5-tetrahydrodipicolinate. L-Aspartate 4-semialdehyde + Pyruvate <=> (2S,4S)-4-Hydroxy-2,3,4,5-tetrahydrodipicolinate + H2O (R10147, EC 4.3.3.7). Catalysed by 4-hydroxy-tetrahydrodipicolinate synthase: BALH_2541, BALH_3427.
Step 4: (2S,4S)-4-Hydroxy-2,3,4,5-tetrahydrodipicolinate <=> 2,3,4,5-Tetrahydrodipicolinate. 2,3,4,5-Tetrahydrodipicolinate + NAD+ + H2O <=> (2S,4S)-4-Hydroxy-2,3,4,5-tetrahydrodipicolinate + NADH + H+ (R04198, EC 1.17.1.8). Catalysed by 4-hydroxy-tetrahydrodipicolinate reductase: BALH_1386. Alternatively: 2,3,4,5-Tetrahydrodipicolinate + NADP+ + H2O <=> (2S,4S)-4-Hydroxy-2,3,4,5-tetrahydrodipicolinate + NADPH + H+ (R04199, EC 1.17.1.8). Catalysed by 4-hydroxy-tetrahydrodipicolinate reductase: BALH_1386.
Step 5: 2,3,4,5-Tetrahydrodipicolinate <=> LL-2,6-Diaminoheptanedioate. LL-2,6-Diaminoheptanedioate + 2-Oxoglutarate <=> 2,3,4,5-Tetrahydrodipicolinate + L-Glutamate + H2O (R07613, EC 2.6.1.83). Catalysed by LL-diaminopimelate aminotransferase: aspB (BALH_2602).
Step 6: LL-2,6-Diaminoheptanedioate <=> meso-2,6-Diaminoheptanedioate (R02735, EC 5.1.1.7). Catalysed by diaminopimelate epimerase: dapF (BALH_4473).
Step 7: meso-2,6-Diaminoheptanedioate <=> L-Lysine. meso-2,6-Diaminoheptanedioate <=> L-Lysine + CO2 (R00451, EC 4.1.1.20). Catalysed by diaminopimelate decarboxylase: BALH_1275.

Reaction sequence 7:
Step 1: L-Glutamyl-tRNA(Glu) <=> (S)-4-Amino-5-oxopentanoate. L-Glutamyl-tRNA(Glu) + NADPH + H+ <=> (S)-4-Amino-5-oxopentanoate + tRNA(Glu) + NADP+ (R04109, EC 1.2.1.70). Catalysed by glutamyl-tRNA reductase: hemA (BALH_4059).
Step 2: (S)-4-Amino-5-oxopentanoate <=> 5-Aminolevulinate. 5-Aminolevulinate <=> (S)-4-Amino-5-oxopentanoate (R02272, EC 5.4.3.8). Catalysed by glutamate-1-semialdehyde 2,1-aminomutase: hemL (BALH_0464), hemL (BALH_4054).
Step 3: 5-Aminolevulinate <=> Porphobilinogen. 2 5-Aminolevulinate <=> Porphobilinogen + 2 H2O (R00036, EC 4.2.1.24). Catalysed by porphobilinogen synthase: hemB (BALH_4055).
Step 4: Porphobilinogen <=> Hydroxymethylbilane. 4 Porphobilinogen + H2O <=> Hydroxymethylbilane + 4 Ammonia (R00084, EC 2.5.1.61). Catalysed by hydroxymethylbilane synthase: hemC (BALH_4057).
Step 5: Hydroxymethylbilane <=> Uroporphyrinogen III. Hydroxymethylbilane <=> Uroporphyrinogen III + H2O (R03165, EC 4.2.1.75). Catalysed by uroporphyrinogen-III synthase: hemD (BALH_4056); uroporphyrinogen III methyltransferase / synthase: BALH_1905.
Step 6: Uroporphyrinogen III <=> Precorrin 2. 2 S-Adenosyl-L-methionine + Uroporphyrinogen III <=> 2 S-Adenosyl-L-homocysteine + Precorrin 2 (R03194, EC 2.1.1.107). Catalysed by uroporphyrin-III C-methyltransferase: BALH_1281; uroporphyrinogen III methyltransferase / synthase: BALH_1905.
Step 7: Precorrin 2 <=> Sirohydrochlorin. Precorrin 2 + NAD+ <=> Sirohydrochlorin + NADH + H+ (R03947, EC 1.3.1.76). Catalysed by precorrin-2 dehydrogenase: BALH_1283, BALH_1903.
Step 8: Sirohydrochlorin <=> Siroheme. Siroheme + 2 H+ <=> Fe2+ + Sirohydrochlorin (R02864, EC 4.99.1.4). Catalysed by sirohydrochlorin ferrochelatase: BALH_1282, BALH_1904.

Reaction sequence 8:
Step 1: Phosphoenolpyruvate + D-Erythrose 4-phosphate <=> 2-Dehydro-3-deoxy-D-arabino-heptonate 7-phosphate. Phosphoenolpyruvate + D-Erythrose 4-phosphate + H2O <=> 2-Dehydro-3-deoxy-D-arabino-heptonate 7-phosphate + Orthophosphate (R01826, EC 2.5.1.54). Catalysed by 3-deoxy-7-phosphoheptulonate synthase / chorismate mutase: BALH_2645.
Step 2: 2-Dehydro-3-deoxy-D-arabino-heptonate 7-phosphate <=> 3-Dehydroquinate. 2-Dehydro-3-deoxy-D-arabino-heptonate 7-phosphate <=> 3-Dehydroquinate + Orthophosphate (R03083, EC 4.2.3.4). Catalysed by 3-dehydroquinate synthase: BALH_1371.
Step 3: 3-Dehydroquinate <=> 3-Dehydroshikimate. 3-Dehydroquinate <=> 3-Dehydroshikimate + H2O (R03084, EC 4.2.1.10). Catalysed by 3-dehydroquinate dehydratase II: aroQ (BALH_3805).
Step 4: 3-Dehydroshikimate <=> Shikimate. Shikimate + NADP+ <=> 3-Dehydroshikimate + NADPH + H+ (R02413, EC 1.1.1.25). Catalysed by shikimate dehydrogenase: aroE (BALH_3922).
Step 5: Shikimate <=> Shikimate 3-phosphate. ATP + Shikimate <=> ADP + Shikimate 3-phosphate (R02412, EC 2.7.1.71). Catalysed by shikimate kinase: aroK (BALH_3834).
Step 6: Shikimate 3-phosphate <=> 5-O-(1-Carboxyvinyl)-3-phosphoshikimate. Phosphoenolpyruvate + Shikimate 3-phosphate <=> Orthophosphate + 5-O-(1-Carboxyvinyl)-3-phosphoshikimate (R03460, EC 2.5.1.19). Catalysed by 3-phosphoshikimate 1-carboxyvinyltransferase: aroA (BALH_2641).
Step 7: 5-O-(1-Carboxyvinyl)-3-phosphoshikimate <=> Chorismate. 5-O-(1-Carboxyvinyl)-3-phosphoshikimate <=> Chorismate + Orthophosphate (R01714, EC 4.2.3.5). Catalysed by chorismate synthase: BALH_1370, BALH_2644.

Reaction sequence 9:
Step 1: Chorismate <=> Anthranilate. Chorismate + Ammonia <=> Anthranilate + Pyruvate + H2O (R00985, EC 4.1.3.27). Catalysed by anthranilate synthase component I: BALH_1095; anthranilate synthase component II: BALH_1096. Alternatively: Chorismate + L-Glutamine <=> Anthranilate + Pyruvate + L-Glutamate (R00986, EC 4.1.3.27). Catalysed by anthranilate synthase component I: BALH_1095; anthranilate synthase component II: BALH_1096.
Step 2: Anthranilate <=> N-(5-Phospho-D-ribosyl)anthranilate. N-(5-Phospho-D-ribosyl)anthranilate + Diphosphate <=> Anthranilate + 5-Phospho-alpha-D-ribose 1-diphosphate (R01073, EC 2.4.2.18). Catalysed by anthranilate phosphoribosyltransferase: BALH_1097.
Step 3: N-(5-Phospho-D-ribosyl)anthranilate <=> 1-(2-Carboxyphenylamino)-1-deoxy-D-ribulose 5-phosphate (R03509, EC 5.3.1.24). Catalysed by phosphoribosylanthranilate isomerase: BALH_1099.
Step 4: 1-(2-Carboxyphenylamino)-1-deoxy-D-ribulose 5-phosphate <=> Indoleglycerol phosphate. 1-(2-Carboxyphenylamino)-1-deoxy-D-ribulose 5-phosphate <=> Indoleglycerol phosphate + CO2 + H2O (R03508, EC 4.1.1.48). Catalysed by indole-3-glycerol phosphate synthase: BALH_1098.
Step 5: Indoleglycerol phosphate <=> L-Tryptophan. L-Serine + Indoleglycerol phosphate <=> L-Tryptophan + D-Glyceraldehyde 3-phosphate + H2O (R02722, EC 4.2.1.20). Catalysed by tryptophan synthase alpha chain: BALH_1101; tryptophan synthase beta chain: BALH_1100.

Reaction sequence 10:
Step 1: Acetyl-CoA + Oxaloacetate <=> Citrate. Citrate + CoA <=> Acetyl-CoA + H2O + Oxaloacetate (R00351, EC 2.3.3.1, 2.3.3.5). Catalysed by citrate synthase: mmgD (BALH_2093); 2-methylcitrate synthase: citZ (BALH_4178).
Step 2: Citrate <=> cis-Aconitate. Citrate <=> cis-Aconitate + H2O (R01325, EC 4.2.1.3). Catalysed by aconitate hydratase A / 2-methylisocitrate dehydratase: BALH_3253.
Step 3: cis-Aconitate <=> Isocitrate. Isocitrate <=> cis-Aconitate + H2O (R01900, EC 4.2.1.3). Catalysed by aconitate hydratase A / 2-methylisocitrate dehydratase: BALH_3253.
Step 4: Isocitrate <=> Glyoxylate. Isocitrate <=> Succinate + Glyoxylate (R00479, EC 4.1.3.1). Catalysed by isocitrate/methylisocitrate lyase: BALH_0996.
Step 5: Acetyl-CoA + Glyoxylate <=> (S)-Malate. (S)-Malate + CoA <=> Acetyl-CoA + H2O + Glyoxylate (R00472, EC 2.3.3.9). Catalysed by malate synthase: BALH_0995.
Step 6: (S)-Malate <=> Oxaloacetate. (S)-Malate + NAD+ <=> Oxaloacetate + NADH + H+ (R00342, EC 1.1.1.37). Catalysed by malate dehydrogenase: mdh (BALH_4176).

Reaction sequence 11:
Step 1: L-Aspartate <=> 4-Phospho-L-aspartate. Reaction R00480 (BALH_1589, BALH_3428), as in step 1 of reaction sequence 6.
Step 2: 4-Phospho-L-aspartate <=> L-Aspartate 4-semialdehyde. Reaction R02291 (BALH_2166, BALH_3429), as in step 2 of reaction sequence 6.
Step 3: L-Aspartate 4-semialdehyde <=> L-Homoserine. L-Homoserine + NAD+ <=> L-Aspartate 4-semialdehyde + NADH + H+ (R01773, EC 1.1.1.3). Catalysed by homoserine dehydrogenase: hom (BALH_1741), hom (BALH_2348), hom (BALH_4905). Alternatively: L-Homoserine + NADP+ <=> L-Aspartate 4-semialdehyde + NADPH + H+ (R01775, EC 1.1.1.3). Catalysed by homoserine dehydrogenase: hom.
Step 4: L-Homoserine <=> O-Phospho-L-homoserine. ATP + L-Homoserine <=> ADP + O-Phospho-L-homoserine (R01771, EC 2.7.1.39). Catalysed by homoserine kinase: BALH_1743.
Step 5: O-Phospho-L-homoserine <=> L-Threonine. O-Phospho-L-homoserine + H2O <=> L-Threonine + Orthophosphate (R01466, EC 4.2.3.1). Catalysed by threonine synthase: thrC (BALH_1742).

Reaction sequence 12:
Step 1: 3-Dehydroshikimate <=> 3,4-Dihydroxybenzoate. 3-Dehydroshikimate <=> 3,4-Dihydroxybenzoate + H2O (R01627, EC 4.2.1.118). Catalysed by 3-dehydroshikimate dehydratase: BALH_1758.
Step 2: 3,4-Dihydroxybenzoate => (3,4-Dihydroxybenzoyl)adenylate. ATP + 3,4-Dihydroxybenzoate <=> Diphosphate + (3,4-Dihydroxybenzoyl)adenylate (R12576, EC 6.2.1.62). Catalysed by 3,4-dihydroxybenzoate---[aryl-carrier protein] ligase: BALH_1755.
Step 3: (3,4-Dihydroxybenzoyl)adenylate => 3,4-Dihydroxybenzoyl-[aryl-carrier protein]. (3,4-Dihydroxybenzoyl)adenylate + Aryl-carrier protein <=> AMP + 3,4-Dihydroxybenzoyl-[aryl-carrier protein] (R12577, EC 6.2.1.62). Catalysed by 3,4-dihydroxybenzoate---[aryl-carrier protein] ligase: BALH_1755.
Step 4: New starting compound: Spermidine + Citrate => N-Citryl-spermidine. Spermidine + Citrate + ATP <=> N-Citryl-spermidine + AMP + Diphosphate (R12596, EC 6.3.2.-). Catalysed by spermidine-citrate ligase: BALH_1753.
Step 5: N-Citryl-spermidine => N8,N'8-Citryl-bis(spermidine). N-Citryl-spermidine + Spermidine + ATP <=> N8,N'8-Citryl-bis(spermidine) + AMP + Diphosphate (R12598, EC 6.3.2.-). Catalysed by 3,4-dihydroxybenzoyl-citryl-spermidine/N-citryl-spermidine--spermidine ligase: BALH_1754.
Step 6: N8,N'8-Citryl-bis(spermidine) => N1-(3,4-Dihydroxybenzoyl)-N8,N'8-citryl-bis(spermidine). N8,N'8-Citryl-bis(spermidine) + 3,4-Dihydroxybenzoyl-[aryl-carrier protein] <=> N1-(3,4-Dihydroxybenzoyl)-N8,N'8-citryl-bis(spermidine) + Aryl-carrier protein (R12600). Catalysed by petrobactin synthase: BALH_1757.
Step 7: From the product of step 4: N-Citryl-spermidine + 3,4-Dihydroxybenzoyl-[aryl-carrier protein] => N1-(3,4-Dihydroxybenzoyl)-N8-citryl spermidine. N-Citryl-spermidine + 3,4-Dihydroxybenzoyl-[aryl-carrier protein] <=> N1-(3,4-Dihydroxybenzoyl)-N8-citryl spermidine + Aryl-carrier protein (R12597). Catalysed by petrobactin synthase: BALH_1757.
Step 8: N1-(3,4-Dihydroxybenzoyl)-N8-citryl spermidine => N1-(3,4-Dihydroxybenzoyl)-N8,N'8-citryl-bis(spermidine). N1-(3,4-Dihydroxybenzoyl)-N8-citryl spermidine + Spermidine + ATP <=> N1-(3,4-Dihydroxybenzoyl)-N8,N'8-citryl-bis(spermidine) + AMP + Diphosphate (R12599, EC 6.3.2.-). Catalysed by 3,4-dihydroxybenzoyl-citryl-spermidine/N-citryl-spermidine--spermidine ligase: BALH_1754.
Step 9: N1-(3,4-Dihydroxybenzoyl)-N8,N'8-citryl-bis(spermidine) => Petrobactin. N1-(3,4-Dihydroxybenzoyl)-N8,N'8-citryl-bis(spermidine) + 3,4-Dihydroxybenzoyl-[aryl-carrier protein] <=> Petrobactin + Aryl-carrier protein (R12601). Catalysed by petrobactin synthase: BALH_1757.

Reaction sequence 13:
Step 1: L-Valine <=> 3-Methyl-2-oxobutanoic acid. Reaction R01214 (ilvE), as in step 5 of reaction sequence 1.
Step 2: 3-Methyl-2-oxobutanoic acid <=> 2-Dehydropantoate. 5,10-Methylenetetrahydrofolate + 3-Methyl-2-oxobutanoic acid + H2O <=> Tetrahydrofolate + 2-Dehydropantoate (R01226, EC 2.1.2.11). Catalysed by 3-methyl-2-oxobutanoate hydroxymethyltransferase: BALH_1392.
Step 3: 2-Dehydropantoate <=> (R)-Pantoate. (R)-Pantoate + NADP+ <=> 2-Dehydropantoate + NADPH + H+ (R02472, EC 1.1.1.169). Catalysed by 2-dehydropantoate 2-reductase: panE (BALH_1660), BALH_3550.
Step 4: New starting compound: L-Aspartate <=> beta-Alanine. L-Aspartate <=> beta-Alanine + CO2 (R00489, EC 4.1.1.11). Catalysed by aspartate 1-decarboxylase: BALH_1394.
Step 5: (R)-Pantoate + beta-Alanine <=> Pantothenate. ATP + (R)-Pantoate + beta-Alanine <=> AMP + Diphosphate + Pantothenate (R02473, EC 6.3.2.1). Catalysed by pantoate--beta-alanine ligase: BALH_1393.

Reaction sequence 14:
Step 1: 3-Methyl-2-oxobutanoic acid + Acetyl-CoA <=> alpha-Isopropylmalate. alpha-Isopropylmalate + CoA <=> Acetyl-CoA + 3-Methyl-2-oxobutanoic acid + H2O (R01213, EC 2.3.3.13). Catalysed by 2-isopropylmalate synthase: BALH_1255.
Step 2: alpha-Isopropylmalate <=> (2R,3S)-3-Isopropylmalate. alpha-Isopropylmalate <=> 2-Isopropylmaleate + H2O (R03968, EC 4.2.1.33). Catalysed by 3-isopropylmalate/(R)-2-methylmalate dehydratase large subunit: BALH_1257; 3-isopropylmalate/(R)-2-methylmalate dehydratase small subunit: BALH_1258. Then: (2R,3S)-3-Isopropylmalate <=> 2-Isopropylmaleate + H2O (R04001, EC 4.2.1.33). Catalysed by 3-isopropylmalate/(R)-2-methylmalate dehydratase large subunit: BALH_1257; 3-isopropylmalate/(R)-2-methylmalate dehydratase small subunit: BALH_1258.
Step 3: (2R,3S)-3-Isopropylmalate => 4-Methyl-2-oxopentanoate. (2R,3S)-3-Isopropylmalate + NAD+ <=> (2S)-2-Isopropyl-3-oxosuccinate + NADH + H+ (R04426, EC 1.1.1.85). Catalysed by 3-isopropylmalate dehydrogenase: leuB (BALH_1256). Then: 4-Methyl-2-oxopentanoate + CO2 <=> (2S)-2-Isopropyl-3-oxosuccinate (R01652). Non-enzymatic.

Name of this pathway: Biosynthesis of secondary metabolites - Bacillus thuringiensis Al Hakam
KEGG pathway btl01110
Class: Pathway map
